1196176.3 (emmamglass/PATHGENN): Valine, leucine and isoleucine degradation
Organism: Listeria monocytogenes serotype 1/2a str. 88-0478
14 reactions and 11 genes.
The model file names no subsystems; reactions are grouped by the subsystem or pathway that their identifiers have in BiGG, VMH, KEGG or MetaCyc, so a group may be only a fragment of its pathway.
The model names genes by KEGG entries, such as rhj:HZY79_16025. These are probably homologs, not this organism's own genes.

reaction | equation | compartment | EC | gene rule | PMID
rxn35544_c: 3-Hydroxy-2-methylpropanoate:NAD+ oxidoreductase | (2R)-3-hydroxy-2-methylpropanoate + NAD <=> (2S)-2-methyl-3-oxopropanoate + NADH + H+ | cytosol | 1.1.1.31, 1.1.1.35 | rhj:HZY79_16025 or agg:C1N71_08175 or lmo:lmo1005 | -
rxn35548_c: Methylmalonate-Semialdehyde Dehydrogenase (Acylating) | NAD + CoA + (2S)-2-methyl-3-oxopropanoate <=> NADH + CO2 + Propionyl-CoA | cytosol | 1.2.1.27 | lmn:LM5578_0417 | -
rxn20202_c: (R)-Methylmalonyl-Coa Coa-Carbonylmutase | L-methylmalonyl-CoA <=> Succinyl-CoA | cytosol | 5.4.99.2 | lis:LIL_20263 | -
rxn02949_c: (S)-3-Hydroxyisobutyryl-CoA hydro-lyase | Methacrylyl-CoA + H2O <=> (S)-3-Hydroxyisobutyryl-CoA | cytosol | 4.2.1.17 | dex:HWD60_13890 | -
rxn35541_c: Enoyl-Coa Hydratase, 3-Hydroxyisovaleryl-Coa Forming | Dimethylacryloyl-CoA + H2O <=> 3-Hydroxyisovaleryl-CoA | cytosol | 4.2.1.17 | dex:HWD60_13890 | -
rxn37861_c: Unsaturated Acyl-Coa Hydratase | 2-methyl-3-hydroxy-butyryl-CoA <=> Tiglyl-CoA + H2O | cytosol | 4.2.1.17 | dex:HWD60_13890 | -
rxn38055_c: Valine Transaminase | 2-Oxoglutarate + L-Valine <=> L-Glutamate + 3-Methyl-2-oxobutanoate | cytosol | 2.6.1.42, 2.6.1.6 | lmn:LM5578_1060 | -
rxn38053_c: Isoleucine Transaminase | L-Isoleucine + 2-Oxoglutarate <=> L-Glutamate + 3MOP | cytosol | 2.6.1.42 | lmn:LM5578_1060 | -
rxn38054_c: BRANCHED-CHAINAMINOTRANSFERLEU-RXN | L-Leucine + 2-Oxoglutarate <=> 4MOP + L-Glutamate | cytosol | 2.6.1.42, 2.6.1.6, 2.6.1.67 | lmn:LM5578_1060 | -
rxn35554_c: 3-methyl-2-oxobutanoate dehydrogenase, 4-Methyl-2-oxopentanoate transforming | TPP + H+ + 4MOP <=> 3-Methyl-1-hydroxybutyl-TPP + CO2 | cytosol | 1.2.4.4 | lmo:lmo1372 or lmn:LM5578_1513 or sta:STHERM_c19760 | -
rxn35553_c: 3-methyl-2-oxobutanoate dehydrogenase, 3-Methyl-2-oxopentanoate transforming | TPP + H+ + 3MOP <=> 2-Methyl-1-hydroxybutyl-TPP + CO2 | cytosol | 1.2.4.4 | lmo:lmo1372 or lmn:LM5578_1513 or sta:STHERM_c19760 | -
rxn35549_c: 3-methyl-2-oxobutanoate dehydrogenase | TPP + H+ + 3-Methyl-2-oxobutanoate <=> CO2 + 2-Methyl-1-hydroxypropyl-TPP | cytosol | 1.2.4.4 | lmo:lmo1372 or lmn:LM5578_1513 or sta:STHERM_c19760 | -
rxn35551_c: 3-methyl-2-oxobutanoate dehydrogenase, 2-Methyl-1-hydroxypropyl-ThPP transforming | 2-Methyl-1-hydroxypropyl-TPP + Lipoamide <=> TPP + S-(2-Methylpropionyl)-dihydrolipoamide | cytosol | 1.2.4.4 | lmo:lmo1372 or lmn:LM5578_1513 or sta:STHERM_c19760 | -
rxn35538_c: Dihydrolipoyllysine-Residue (2-Methylpropanoyl)Transferase, Isobutyryl-Coa Forming | CoA + S-(2-Methylpropionyl)-dihydrolipoamide <=> Isobutyryl-CoA + Dihydrolipoamide | cytosol | 2.3.1.168 | lmn:LM5578_1514 | -

Genes: rhj:HZY79_16025, agg:C1N71_08175, lmo:lmo1005, lis:LIL_20263, dex:HWD60_13890, lmn:LM5578_1060, lmo:lmo1372, lmn:LM5578_1513, sta:STHERM_c19760, lmn:LM5578_1514, lmn:LM5578_0417